Cardiolipin Biosynthesis CL(12:0/15:1(11Z)/18:0/25:1(9Z)) (PW007001)

Organism: Saccharomyces cerevisiae S288C
Source: YMDB

Proteins
Probable 1-acyl-sn-glycerol-3-phosphate acyltransferase (SLC1, YDL052C, P33333); Glycerol-3-phosphate O-acyltransferase 1 (GPT1, YBL011W, P32784); Glycerol-3-phosphate O-acyltransferase 2 (GPT2, YKR067W, P36148); Lysophospholipid acyltransferase (ALE1, YOR175C, Q08548); CDP-diacylglycerol--glycerol-3-phosphate 3-phosphatidyltransferase (PGS1, YCL004W, P25578); Phosphatidate cytidylyltransferase (CDS1, YBR029C, P38221); Cardiolipin synthase (CRD1, YDL142C, Q07560); Lipase 5 (TGL5, YOR081C, Q12043); Lipase 4 (TGL4, YKR089C, P36165); Phosphatidylglycerophosphatase GEP4, mitochondrial (GEP4, YHR100C, P38812); Taz1p (N1NWI7); Cld1p (N1P9W4); Mitochondrial distribution and morphology protein 35 (MDM35, YKL053C-A, O60200); Mitochondrial distribution and morphology protein 10 (MDM10, YAL010C, P18409); Maintenance of mitochondrial morphology protein 1 (MMM1, YLL006W, P41800); Mitochondrial distribution and morphology protein 34 (MDM34, YGL219C, P53083); Phosphatidate cytidylyltransferase, mitochondrial (TAM41, YGR046W, P53230); Protein UPS1, mitochondrial (UPS1, YLR193C, Q05776); Lysophosphatidic acid:oleoyl-CoA acyltransferase 1 (LOA1, YPR139C, Q06508); Mitochondrial distribution and morphology protein 12 (MDM12, YOL009C, Q92328)

Metabolites
Coenzyme A; Glycerol 3-phosphate; Pyrophosphate; LPA(16:0/0:0); Cytidine triphosphate; Palmityl-CoA; Dihydroxyacetone phosphate; Cytidine monophosphate; NADPH; NADP; hexadec-2-enoyl-CoA; palmitoyl-CoA; hydron; water; phosphate; PA(16:0/16:1(9Z)); CL(12:0/15:1(11Z)/18:0/25:1(9Z)); 1-MLCL(0:0/16:0/16:0/16:0); 2-MLCL(16:0/16:0/16:0/0:0); CDP-DG(12:0/15:1(11Z)); CDP-DG(18:0/25:1(9Z)); PA(12:0/15:1(11Z)); PGP(16:0/16:0); PG(16:0/16:0); Glycerone phosphate

Reactions of these enzymes among the pathway's metabolites
1. PA(12:0/15:1(11Z)) + Hydrogen Ion + Cytidine triphosphate => Pyrophosphate + CDP-DG(12:0/15:1(11Z)); enzyme: Phosphatidate cytidylyltransferase (CDS1), Phosphatidate cytidylyltransferase, mitochondrial (TAM41)
2. CDP-DG(12:0/15:1(11Z)) + Glycerol 3-phosphate => PGP(16:0/16:0) + Hydrogen Ion + Cytidine monophosphate; enzyme: CDP-diacylglycerol--glycerol-3-phosphate 3-phosphatidyltransferase (PGS1)
3. PGP(16:0/16:0) + water => phosphate + PG(16:0/16:0); enzyme: Phosphatidylglycerophosphatase GEP4, mitochondrial (GEP4)
4. PG(16:0/16:0) + CDP-DG(18:0/25:1(9Z)) => Cytidine monophosphate + Hydrogen Ion + CL(12:0/15:1(11Z)/18:0/25:1(9Z)); enzyme: Cardiolipin synthase (CRD1)
5. CL(12:0/15:1(11Z)/18:0/25:1(9Z)) => 1-MLCL(0:0/16:0/16:0/16:0); enzyme: Cld1p (N1P9W4)
6. 2-MLCL(16:0/16:0/16:0/0:0) => CL(12:0/15:1(11Z)/18:0/25:1(9Z)); enzyme: Taz1p (N1NWI7)